Butanoate metabolism in Alistipes putredinis (metagenomic species pangenome msp_0090)
Subsystem of Gut microbiome atlas model msp_0090, a genome-scale metabolic model of Alistipes putredinis (metagenomic species pangenome msp_0090). It holds 7 reactions.
The model file names no subsystems; reactions are grouped by the subsystem or pathway that their identifiers have in BiGG, VMH, KEGG or MetaCyc, so a group may be only a fragment of its pathway.

1. Butanoyl-CoA:orthophosphate butanoyltransferase (rxn00871), EC 2.3.1.19
   Phosphate + H+ + Butyryl-CoA ⇌ CoA + Butanoylphosphate  (cytosol)

2. ATP:butyrate 1-phosphotransferase (rxn01236), EC 2.7.2.7
   ADP + Butanoylphosphate → ATP + H+ + Butyrate  (cytosol)

3. 4-Hydroxybutanoate:NAD+ oxidoreductase (rxn01201), EC 1.1.1.61
   NADH + H+ + 4-Oxobutanoate → NAD + 4-Hydroxybutanoate  (cytosol)

4. acetyl-CoA: 4-hydroxybutanoate CoA transferase (rxn03641), EC 2.8.3.-
   Acetyl-CoA + 4-Hydroxybutanoate ⇌ Acetate + 4-Hydroxybutyryl-CoA  (cytosol)

5. Butanoyl-CoA:acetate CoA-transferase (rxn00875), EC 2.8.3.8
   Acetate + Butyryl-CoA → Acetyl-CoA + Butyrate  (cytosol)

6. 4-hydroxybutyryl-CoA dehydratase (rxn03642), EC 4.2.1.120
   4-Hydroxybutyryl-CoA ⇌ H2O + 3-Butenoyl-CoA  (cytosol)

7. Vinylacetyl-CoA delta3-delta2-isomerase (rxn02171), EC 5.3.3.3
   3-Butenoyl-CoA ⇌ Crotonyl-CoA  (cytosol)